A KEGG organism pathway
Organism: Clostridium sp. OS1-26 (Prokaryotes > Bacteria > Clostridia > Clostridium)
Genes are placed on KEGG's reference pathway by orthology. The organism may not use every step.
Only part of this genome's gene assignments is listed here.

[Reactions]
- Malonyl-[acp] methyl ester => 3-Ketoglutaryl-[acp] methyl ester. Malonyl-[acp] methyl ester + Malonyl-[acyl-carrier protein] <=> 3-Ketoglutaryl-[acp] methyl ester + CO2 + Acyl-carrier protein (R10115, EC 2.3.1.179). Catalysed by 3-oxoacyl-[acyl-carrier-protein] synthase II: fabF (RCG18_06860), fabF (RCG18_23105).
- 3-Hydroxyglutaryl-[acp] methyl ester => Enoylglutaryl-[acp] methyl ester. 3-Hydroxyglutaryl-[acp] methyl ester <=> Enoylglutaryl-[acp] methyl ester + H2O (R10117, EC 4.2.1.59). Catalysed by 3-hydroxyacyl-[acyl-carrier-protein] dehydratase: RCG18_23015.
- Glutaryl-[acp] methyl ester => 3-Ketopimeloyl-[acp] methyl ester. Glutaryl-[acp] methyl ester + Malonyl-[acyl-carrier protein] <=> 3-Ketopimeloyl-[acp] methyl ester + CO2 + Acyl-carrier protein (R10119, EC 2.3.1.179). Catalysed by 3-oxoacyl-[acyl-carrier-protein] synthase II: fabF.
- 3-Hydroxypimeloyl-[acp] methyl ester => Enoylpimeloyl-[acp] methyl ester. 3-Hydroxypimeloyl-[acp] methyl ester <=> Enoylpimeloyl-[acp] methyl ester + H2O (R10121, EC 4.2.1.59). Catalysed by 3-hydroxyacyl-[acyl-carrier-protein] dehydratase: RCG18_23015.
- Dethiobiotin => Biotin. Dethiobiotin + Sulfur donor + 2 S-Adenosyl-L-methionine + 2 e- + 2 H+ <=> Biotin + 2 L-Methionine + 2 5'-Deoxyadenosine (R01078, EC 2.8.1.6). Catalysed by biotin synthase: hydE (RCG18_05345).

This pathway is Biotin metabolism - Clostridium sp. OS1-26.
KEGG pathway cloo00780
Class: Metabolism > Metabolism of cofactors and vitamins
